Cardiolipin Biosynthesis CL(14:1(9Z)/18:0/18:2(9Z,12Z)/18:3(9Z,12Z,15Z)) (SMP0097409, PW098432)

Organism: Drosophila melanogaster
Category: Metabolic

Summary:
Cardiolipin (CL) is an important component of the inner mitochondrial membrane where it constitutes about 20% of the total lipid composition. It is essential for the optimal function of numerous enzymes that are involved in mitochondrial energy metabolism (Wikipedia). Cardiolipin biosynthesis occurs mainly in the mitochondria, but there also exists an alternative synthesis route for CDP-diacylglycerol that takes place in the endoplasmic reticulum. This second route may supplement this pathway. All membrane-localized enzymes are coloured dark green in the image. First, dihydroxyacetone phosphate (or glycerone phosphate) from glycolysis is used by the cytosolic enzyme glycerol-3-phosphate dehydrogenase [NAD(+)] to synthesize sn-glycerol 3-phosphate. Second, the mitochondrial outer membrane enzyme glycerol-3-phosphate acyltransferase esterifies an acyl-group to the sn-1 position of sn-glycerol 3-phosphate to form 1-acyl-sn-glycerol 3-phosphate (lysophosphatidic acid or LPA). Third, the enzyme 1-acyl-sn-glycerol-3-phosphate acyltransferase converts LPA into phosphatidic acid (PA or 1,2-diacyl-sn-glycerol 3-phosphate) by esterifying an acyl-group to the sn-2 position of the glycerol backbone. PA is then transferred to the inner mitochondrial membrane to continue cardiolipin synthesis. Fourth, magnesium-dependent phosphatidate cytidylyltransferase catalyzes the conversion of PA into CDP-diacylglycerol. Fifth, CDP-diacylglycerol--glycerol-3-phosphate 3-phosphatidyltransferase synthesizes phosphatidylglycerophosphate (PGP). Sixth, phosphatidylglycerophosphatase and protein-tyrosine phosphatase dephosphorylates PGP to form phosphatidylglycerol (PG). Last, cardiolipin synthase catalyzes the synthesis of cardiolipin by transferring a phosphatidyl group from a second CDP-diacylglycerol to PG. It requires a divalent metal cation cofactor.

Reactions:
1. NADH + Dihydroxyacetone phosphate + Hydrogen Ion => NAD + Glycerol 3-phosphate; enzyme: Glycerol-3-phosphate dehydrogenase [NAD(+)], cytoplasmic (Gpdh)
2. Myristoleoyl-CoA + Glycerol 3-phosphate => Coenzyme A + LPA(14:1(9Z)/0:0); enzyme: BcDNA.GH07066 (mino)
3. Stearoyl-CoA + LPA(14:1(9Z)/0:0) => Coenzyme A + PA(14:1(9Z)/18:0); enzyme: 1-acyl-sn-glycerol-3-phosphate acyltransferase (Agpat1)
4. Transport: PA(14:1(9Z)/18:0) [Mitochondrial Outer Membrane] => PA(14:1(9Z)/18:0) [Mitochondrial Inner Membrane]
5. Cytidine triphosphate + PA(14:1(9Z)/18:0) => CDP-DG(14:1(9Z)/18:0) + Pyrophosphate; enzyme: Phosphatidate cytidylyltransferase (CdsA-RA); EC 2.7.7.41
6. CDP-DG(14:1(9Z)/18:0) + Glycerol 3-phosphate => Cytidine monophosphate + PGP(14:1(9Z)/18:0); enzyme: CDP-diacylglycerol--glycerol-3-phosphate 3-phosphatidyltransferase (PL D); EC 2.7.8.5
7. PGP(14:1(9Z)/18:0) + Water => PG(14:1(9Z)/18:0) + Phosphate; enzyme: Phosphatidylglycerophosphatase and protein-tyrosine phosphatase 1 (PTPMT1)
8. PG(14:1(9Z)/18:0) + CDP-DG(18:2(9Z,12Z)/18:3(9Z,12Z,15Z)) => CL(14:1(9Z)/18:0/18:2(9Z,12Z)/18:3(9Z,12Z,15Z)) + Cytidine monophosphate; enzyme: Probable cardiolipin synthase (CMP-forming) (CLS)

Linked pathways:
Glycolysis via Dihydroxyacetone phosphate

Proteins:
Phosphatidate cytidylyltransferase (CdsA-RA, B6IDT4); BcDNA.GH07066 (mino, Q9Y137); 1-acyl-sn-glycerol-3-phosphate acyltransferase (Agpat1, Q9VYJ4); Glycerol-3-phosphate dehydrogenase [NAD(+)], cytoplasmic (Gpdh, Q9VML0); CDP-diacylglycerol--glycerol-3-phosphate 3-phosphatidyltransferase (PL D, Q9VE36); Phosphatidylglycerophosphatase and protein-tyrosine phosphatase 1 (PTPMT1, Q9VCI6); Probable cardiolipin synthase (CMP-forming) (CLS, Q9VBN4)

Metabolites:
CDP-DG(14:1(9Z)/18:0); CDP-DG(18:2(9Z,12Z)/18:3(9Z,12Z,15Z)); CL(14:1(9Z)/18:0/18:2(9Z,12Z)/18:3(9Z,12Z,15Z)); Coenzyme A; Cytidine monophosphate; Cytidine triphosphate; Dihydroxyacetone phosphate; Glycerol 3-phosphate; Hydrogen Ion; LPA(14:1(9Z)/0:0); Myristoleoyl-CoA; NAD; NADH; PA(14:1(9Z)/18:0); PG(14:1(9Z)/18:0); PGP(14:1(9Z)/18:0); Phosphate; Pyrophosphate; Stearoyl-CoA; Water